Sulfur metabolism in Lactobacillus amylovorus (strain GRL 1112)
Subsystem of Path2Models BMID000000141700, a genome-scale metabolic model of Lactobacillus amylovorus (strain GRL 1112). It holds 3 reactions and 3 genes.
The model assigns no subsystems; reactions are grouped by the KEGG pathway of their KEGG reaction, so a group may be only a fragment of its pathway. Arrows are two-way because the pipeline did not curate directions.

- CoA + O-succinyl-L-homoserinate(1-) <=> L-homoserine zwitterion + succinyl-CoA(5-) in the intracellular. Succinyl-CoA:L-homoserine O-succinyltransferase (EC 2.3.1.46), encoded by LA2_06970.
- 3 H2O + 3 NADP(+) + hydrogen sulfide <=> 3 H(+) + 3 NADPH + HSO(3)(-) in the intracellular. hydrogen-sulfide:NADP+ oxidoreductase (EC 1.8.1.2, 1.8.2.2), no gene assigned.
- H(+) + thioredoxin disulfide + adenosine 3',5'-bisphosphate + HSO(3)(-) <=> thioredoxin + 3'-phosphoadenosine-5'-phosphosulfate in the intracellular. adenosine 3',5'-bisphosphate,sulfite:oxidized-thioredoxin oxidoreductase (3'-phosphoadenosine-5'-phosphosulfate -forming) (EC 1.8.4.8), encoded by LA2_07735 or MetaCyc_GI0Z_1525_MONOMER.

Genes: LA2_06970, LA2_07735, MetaCyc_GI0Z_1525_MONOMER